One subsystem of AGORA 1.03 Streptococcus oralis Uo5, a genome-scale metabolic model of Streptococcus oralis Uo5: 6 reactions and 6 genes.

1. Ferroxidase, EC 1.16.3.1
   4 Fe2+ + 4 H+ + O2 → 4 Fe3+ + 2 H2O  (cytosol)
   Genes: g.3717.peg.97

2. flavin reductase (NAD), EC 1.5.1.36, 1.5.1.41
   H+ + NADH + Riboflavin → NAD+ + Reduced riboflavin  (cytosol)
   Genes: g.3717.peg.991

3. GTP diphosphokinase, EC 2.7.6.5
   ATP + GTP → AMP + Guanosine 3-diphosphate 5-triphosphate + H+  (cytosol)
   Genes: g.3717.peg.684 or g.3717.peg.1738

4. 5-Nucleotidase (dTMP), EC 3.1.3.35, 3.1.3.5, 3.1.3.89
   H2O + NMN → phosphate + N-Ribosylnicotinamide  (cytosol)
   Genes: g.3717.peg.826

5. Riboflavin Kinase, EC 2.7.1.26
   ATP + Riboflavin → ADP + FMN + H+  (cytosol)
   Genes: 927666.3.peg.795

6. FMN Adenylyltransferase, EC 2.7.7.2
   ATP + FMN + H+ → FAD + Diphosphate  (cytosol)
   Genes: 927666.3.peg.795

Subsystem: Vitamin B2 metabolism